# Cardiolipin Biosynthesis CL(18:1(9Z)/22:5(4Z,7Z,10Z,13Z,16Z)/22:5(7Z,10Z,13Z,16Z,19Z)/18:1(11Z)) (SMP0079386, PW080402)

Organism: Bos taurus
Category: Metabolic
Propagated by homology from PW030065

## Summary
Cardiolipin (CL) is an important component of the inner mitochondrial membrane where it constitutes about 20% of the total lipid composition. It is essential for the optimal function of numerous enzymes that are involved in mitochondrial energy metabolism. (Wikipedia) Cardiolipin biosynthesis occurs mainly in the mitochondria, but there also exists an alternative synthesis route for CDP-diacylglycerol that takes place in the endoplasmic reticulum. This second route may supplement this pathway. All membrane-localized enzymes are coloured dark green in the image. First, dihydroxyacetone phosphate (or glycerone phosphate) from glycolysis is used by the cytosolic enzyme glycerol-3-phosphate dehydrogenase [NAD(+)] to synthesize sn-glycerol 3-phosphate. Second, the mitochondrial outer membrane enzyme glycerol-3-phosphate acyltransferase esterifies an acyl-group to the sn-1 position of sn-glycerol 3-phosphate to form 1-acyl-sn-glycerol 3-phosphate (lysophosphatidic acid or LPA). Third, the enzyme 1-acyl-sn-glycerol-3-phosphate acyltransferase converts LPA into phosphatidic acid (PA or 1,2-diacyl-sn-glycerol 3-phosphate) by esterifying an acyl-group to the sn-2 position of the glycerol backbone. PA is then transferred to the inner mitochondrial membrane to continue cardiolipin synthesis. Fourth, magnesium-dependent phosphatidate cytidylyltransferase catalyzes the conversion of PA into CDP-diacylglycerol. Fifth, CDP-diacylglycerol--glycerol-3-phosphate 3-phosphatidyltransferase synthesizes phosphatidylglycerophosphate (PGP). Sixth, phosphatidylglycerophosphatase and protein-tyrosine phosphatase dephosphorylates PGP to form phosphatidylglycerol (PG). Last, cardiolipin synthase catalyzes the synthesis of cardiolipin by transferring a phosphatidyl group from a second CDP-diacylglycerol to PG. It requires a divalent metal cation cofactor.

## Reactions and transport
1. NADH + Dihydroxyacetone phosphate + Hydrogen Ion => NAD + Glycerol 3-phosphate; enzyme: Glycerol-3-phosphate dehydrogenase [NAD(+)], cytoplasmic (GPD1)
2. Oleoyl-CoA + Glycerol 3-phosphate => Coenzyme A + LPA(18:1(9Z)/0:0); enzyme: Dihydroxyacetone phosphate acyltransferase (GNPAT)
3. Osbondoyl-CoA + LPA(18:1(9Z)/0:0) => Coenzyme A + PA(18:1(9Z)/22:5(4Z,7Z,10Z,13Z,16Z)); enzyme: 1-acyl-sn-glycerol-3-phosphate acyltransferase delta (AGPAT4)
4. Transport: PA(18:1(9Z)/22:5(4Z,7Z,10Z,13Z,16Z)) [Mitochondrial Outer Membrane] => PA(18:1(9Z)/22:5(4Z,7Z,10Z,13Z,16Z)) [Mitochondrial Inner Membrane]
5. Cytidine triphosphate + PA(18:1(9Z)/22:5(4Z,7Z,10Z,13Z,16Z)) => CDP-DG(18:1(9Z)/22:5(4Z,7Z,10Z,13Z,16Z)) + Pyrophosphate; enzyme: Phosphatidate cytidylyltransferase 2 (CDS2); EC 2.7.7.41
6. CDP-DG(18:1(9Z)/22:5(4Z,7Z,10Z,13Z,16Z)) + Glycerol 3-phosphate => Cytidine monophosphate + PGP(18:1(9Z)/22:5(4Z,7Z,10Z,13Z,16Z)); enzyme: CDP-diacylglycerol--glycerol-3-phosphate 3-phosphatidyltransferase, mitochondrial (PGS1); EC 2.7.8.5
7. Water + PGP(18:1(9Z)/22:5(4Z,7Z,10Z,13Z,16Z)) => PG(18:1(9Z)/22:5(4Z,7Z,10Z,13Z,16Z)) + Phosphate; enzyme: Protein tyrosine phosphatase, mitochondrial 1 (PTPMT1)
8. CDP-DG(22:5(7Z,10Z,13Z,16Z,19Z)/18:1(11Z)) + PG(18:1(9Z)/22:5(4Z,7Z,10Z,13Z,16Z)) => Cytidine monophosphate + CL(18:1(9Z)/22:5(4Z,7Z,10Z,13Z,16Z)/22:5(7Z,10Z,13Z,16Z,19Z)/18:1(11Z)); enzyme: CRLS1 protein (CRLS1)

## Linked pathways
Glycolysis via Dihydroxyacetone phosphate

## Proteins
Glycerol-3-phosphate dehydrogenase [NAD(+)], cytoplasmic (GPD1, Q5EA88); Phosphatidate cytidylyltransferase 2 (CDS2, A0JNC1); Dihydroxyacetone phosphate acyltransferase (GNPAT, A4IF87); CDP-diacylglycerol--glycerol-3-phosphate 3-phosphatidyltransferase, mitochondrial (PGS1, Q2KJ28); CRLS1 protein (CRLS1, A5PJS7); Protein tyrosine phosphatase, mitochondrial 1 (PTPMT1, Q2NKZ7); 1-acyl-sn-glycerol-3-phosphate acyltransferase delta (AGPAT4, Q5E9R2)

## Metabolites
CDP-DG(18:1(9Z)/22:5(4Z,7Z,10Z,13Z,16Z)); CDP-DG(22:5(7Z,10Z,13Z,16Z,19Z)/18:1(11Z)); CL(18:1(9Z)/22:5(4Z,7Z,10Z,13Z,16Z)/22:5(7Z,10Z,13Z,16Z,19Z)/18:1(11Z)); Coenzyme A; Cytidine monophosphate; Cytidine triphosphate; Dihydroxyacetone phosphate; Glycerol 3-phosphate; Hydrogen Ion; LPA(18:1(9Z)/0:0); NAD; NADH; Oleoyl-CoA; Osbondoyl-CoA; PA(18:1(9Z)/22:5(4Z,7Z,10Z,13Z,16Z)); PG(18:1(9Z)/22:5(4Z,7Z,10Z,13Z,16Z)); PGP(18:1(9Z)/22:5(4Z,7Z,10Z,13Z,16Z)); Phosphate; Pyrophosphate; Water

## References
PMID 22409430